SRR9206458.asm1 (Gibbons-Lab/2021_microbiome_course_data): Fatty Acid Degradation
Organism: an organism or community that the file does not name
5 reactions and 6 genes.
The model file names no subsystems; reactions are grouped by the subsystem or pathway that their identifiers have in BiGG, VMH, KEGG or MetaCyc, so a group may be only a fragment of its pathway.

reaction | equation | compartment | EC | gene rule | PMID
ACOAD1: Acyl-CoA dehydrogenase (butanoyl-CoA) | Crotonoyl-CoA + H+ + Nicotinamide adenine dinucleotide - reduced => Butanoyl-CoA + Nicotinamide adenine dinucleotide | cytosol | 1.3.1.44, 1.3.1.9, 1.3.99.2 | k141_34_154 | -
ACOAD2: Acyl-CoA dehydrogenase (hexanoyl-CoA) | H+ + Trans-Hex-2-enoyl-CoA + Nicotinamide adenine dinucleotide - reduced <=> Hexanoyl-CoA (n-C6:0CoA) + Nicotinamide adenine dinucleotide | cytosol | 1.3.1.44 | k141_34_154 | -
ACOAD3: Acyl-CoA dehydrogenase (octanoyl-CoA) | Nicotinamide adenine dinucleotide + Octanoyl-CoA (n-C8:0CoA) <=> H+ + Nicotinamide adenine dinucleotide - reduced + Trans-Oct-2-enoyl-CoA | cytosol | 1.3.99.3 | k141_34_154 | -
FACOAL140: Fatty acid  CoA ligase  tetradecanoate | ATP + Coenzyme A + Tetradecanoate (n-C14:0) => AMP + Diphosphate + Tetradecanoyl-CoA (n-C14:0CoA) | cytosol | - | k141_25_140 or k141_39_32 or k141_46_73 or k141_51_121 or k141_62_74 | -
ACOAD6: Acyl-CoA dehydrogenase (tetradecanoyl-CoA) | Nicotinamide adenine dinucleotide + Tetradecanoyl-CoA (n-C14:0CoA) <=> H+ + Nicotinamide adenine dinucleotide - reduced + Trans-Tetradec-2-enoyl-CoA | cytosol | 1.3.99.3 | k141_34_154 | -